Pathway: Vitamin B6 metabolism - Pedobacter sp. WC2423
KEGG pathway pedo00750
Organism: Pedobacter sp. WC2423 (Prokaryotes > Bacteria > Bacteroidota > Pedobacter)
Genes are placed on KEGG's reference pathway by orthology. The organism may not use every step.
Only part of this genome's gene assignments is listed here.
Class: Metabolism > Metabolism of cofactors and vitamins

[Reactions]
2-Oxo-3-hydroxy-4-phosphobutanoate <=> O-Phospho-4-hydroxy-L-threonine. O-Phospho-4-hydroxy-L-threonine + 2-Oxoglutarate <=> 2-Oxo-3-hydroxy-4-phosphobutanoate + L-Glutamate (R05085, EC 2.6.1.52). Catalysed by phosphoserine aminotransferase: serC (AB3G38_03610), serC (AB3G38_13170).
Pyridoxine phosphate => Pyridoxal phosphate. Pyridoxine phosphate + Oxygen <=> Hydrogen peroxide + Pyridoxal phosphate (R00278, EC 1.4.3.5). Catalysed by pyridoxamine 5'-phosphate oxidase: pdxH (AB3G38_03800).
O-Phospho-4-hydroxy-L-threonine => 4-Hydroxy-L-threonine. O-Phospho-4-hydroxy-L-threonine + H2O <=> 4-Hydroxy-L-threonine + Orthophosphate (R05086, EC 4.2.3.1). Catalysed by threonine synthase: thrC (AB3G38_14700).
Pyridoxine <=> Pyridoxal. Pyridoxine + Oxygen <=> Pyridoxal + Hydrogen peroxide (R01711, EC 1.4.3.5). Catalysed by pyridoxamine 5'-phosphate oxidase: pdxH.
Pyridoxamine phosphate => Pyridoxal phosphate. Pyridoxamine phosphate + H2O + Oxygen <=> Pyridoxal phosphate + Ammonia + Hydrogen peroxide (R00277, EC 1.4.3.5). Catalysed by pyridoxamine 5'-phosphate oxidase: pdxH.
Pyridoxamine <=> Pyridoxal. Pyridoxamine + H2O + Oxygen <=> Pyridoxal + Ammonia + Hydrogen peroxide (R01710, EC 1.4.3.5). Catalysed by pyridoxamine 5'-phosphate oxidase: pdxH.
